Lysine biosynthesis in an organism or community that the file does not name
Subsystem of bin52_SPAdes_re-assembly_contigs.fa_assembly.RAST.mdl (vicru93/Community-scale-metabolic-modelling-in-AD), a genome-scale metabolic model of an organism or community that the file does not name. It holds 10 reactions and 8 genes.
The model file names no subsystems; reactions are grouped by the subsystem or pathway that their identifiers have in BiGG, VMH, KEGG or MetaCyc, so a group may be only a fragment of its pathway.

1. N-Succinyl-LL-2,6-diaminoheptanedioate amidohydrolase (rxn01973_c0), EC 3.5.1.18
   H2O + N-Succinyl-L-2,6-diaminopimelate <-> Succinate + LL-2,6-Diaminopimelate  (cytosol)
   Genes: bin52_SPAdes_re-assembly_contigs.fa_assembly.RAST.CDS.1144 and bin52_SPAdes_re-assembly_contigs.fa_assembly.RAST.CDS.1144_mRNA
   Rhea 22611; KEGG R02734; MetaNetX MNXR104300

2. N6-Acetyl-LL-2,6-diaminoheptanedioate amidohydrolase (rxn01972_c0), EC 3.5.1.47
   H2O + N-acetyl-LL-2,6-diaminopimelate <-> Acetate + LL-2,6-Diaminopimelate  (cytosol)
   Genes: bin52_SPAdes_re-assembly_contigs.fa_assembly.RAST.CDS.249_mRNA and bin52_SPAdes_re-assembly_contigs.fa_assembly.RAST.CDS.249
   Rhea 20406, 20408; KEGG R02733; MetaNetX MNXR97140

3. LL-2,6-Diaminoheptanedioate 2-epimerase (rxn01974_c0), EC 5.1.1.7
   LL-2,6-Diaminopimelate -> meso-2,6-Diaminopimelate  (cytosol)
   Rhea 15396; KEGG R02735; MetaNetX MNXR97143

4. UDP-N-acetylmuramoyl-L-alanyl-D-glutamate:(L)-meso-2,6-diaminoheptanedioate gamma-ligase (ADP-forming) (rxn02011_c0), EC 6.3.2.13
   ATP + meso-2,6-Diaminopimelate + UDP-N-acetylmuramoyl-L-alanyl-D-glutamate -> ADP + Phosphate + H+ + UDP-N-acetylmuramoyl-L-alanyl-D-gamma-glutamyl-meso-2-6-diaminopimelate  (cytosol)
   Genes: bin52_SPAdes_re-assembly_contigs.fa_assembly.RAST.CDS.987_mRNA and bin52_SPAdes_re-assembly_contigs.fa_assembly.RAST.CDS.987
   Rhea 23679, 23677; KEGG R02788; MetaNetX MNXR107722, MNXR138890

5. UDP-N-acetylmuramoyl-L-alanyl-D-glutamyl-meso-2,6-diaminoheptanedioate:D-alanyl-D-alanine ligase(ADP-forming) (rxn03164_c0), EC 6.3.2.15, 6.3.2.10
   ATP + Ala-Ala + UDP-N-acetylmuramoyl-L-alanyl-D-gamma-glutamyl-meso-2-6-diaminopimelate -> ADP + Phosphate + H+ + UDP-N-acetylmuramoyl-L-alanyl-D-glutamyl-6-carboxy-L-lysyl-D-alanyl- D-alanine  (cytosol)
   Genes: bin52_SPAdes_re-assembly_contigs.fa_assembly.RAST.CDS.381 and bin52_SPAdes_re-assembly_contigs.fa_assembly.RAST.CDS.381_mRNA
   Rhea 28377, 28375; KEGG R04617; MetaNetX MNXR139294

6. meso-2,6-diaminoheptanedioate carboxy-lyase (L-lysine-forming) (rxn00313_c0), EC 4.1.1.20
   H+ + meso-2,6-Diaminopimelate -> CO2 + L-Lysine  (cytosol)
   Rhea 15102, 15104; KEGG R00451; MetaNetX MNXR97141

7. rxn03012 (rxn03012_c0), EC 3.5.99.-
   L-2-Amino-6-oxopimelate -> H2O + H+ + tetrahydrodipicolinate  (cytosol)
   Rhea 24798, 24800; KEGG R04336; MetaNetX MNXR139271, MNXR108820

8. Acetyl-CoA:L-2,3,4,5-tetrahydrodipicolinate N2-acetyltransferase (rxn03030_c0), EC 2.3.1.89
   H2O + Acetyl-CoA + tetrahydrodipicolinate -> CoA + L-2-Acetamido-6-oxopimelate  (cytosol)
   Rhea 13086, 13088; KEGG R04364; MetaNetX MNXR138054, MNXR95864

9. Acetyl-L,L-diaminopimelate aminotransferase (rxn03086_c0), EC 2.6.1.-
   L-2-Acetamido-6-oxopimelate + L-Glutamate -> 2-Oxoglutarate + N-acetyl-LL-2,6-diaminopimelate  (cytosol)
   Rhea 25317, 25318; KEGG R04467; MetaNetX MNXR95434

10. 2,3,4,5-Tetrahydrodipicolinate:NADP+ oxidoreductase (rxn02929_c0), EC 1.3.1.26
   NADPH + H+ + Dihydrodipicolinate -> NADP + tetrahydrodipicolinate  (cytosol)
   Rhea 35334; KEGG R04199; MetaNetX MNXR142020, MNXR139260

Genes: bin52_SPAdes_re-assembly_contigs.fa_assembly.RAST.CDS.249_mRNA, bin52_SPAdes_re-assembly_contigs.fa_assembly.RAST.CDS.249, bin52_SPAdes_re-assembly_contigs.fa_assembly.RAST.CDS.987_mRNA, bin52_SPAdes_re-assembly_contigs.fa_assembly.RAST.CDS.987, bin52_SPAdes_re-assembly_contigs.fa_assembly.RAST.CDS.381, bin52_SPAdes_re-assembly_contigs.fa_assembly.RAST.CDS.381_mRNA, bin52_SPAdes_re-assembly_contigs.fa_assembly.RAST.CDS.1144, bin52_SPAdes_re-assembly_contigs.fa_assembly.RAST.CDS.1144_mRNA